One subsystem of bin28.mdl (vicru93/Community-scale-metabolic-modelling-in-AD), a genome-scale metabolic model of an organism or community that the file does not name: 4 reactions and 8 genes.
The model file names no subsystems; reactions are grouped by the subsystem or pathway that their identifiers have in BiGG, VMH, KEGG or MetaCyc, so a group may be only a fragment of its pathway.

1. Homogentisate:oxygen 1,2-oxidoreductase (decyclizing), EC 1.13.11.5
   O2 + Homogentisate => H+ + 4-Maleylacetoacetate  (cytosol)
   Genes: bin28.fa_assembly.RAST.CDS.1661 and bin28.fa_assembly.RAST.CDS.1661_mRNA

2. 4-fumarylacetoacetate fumarylhydrolase, EC 3.7.1.2
   H+ + Fumarate + Acetoacetate <=> H2O + Fumarylacetoacetate  (cytosol)
   Genes: bin28.fa_assembly.RAST.CDS.2136 and bin28.fa_assembly.RAST.CDS.2136_mRNA and bin28.fa_assembly.RAST.CDS.1659_mRNA and bin28.fa_assembly.RAST.CDS.1659

3. L-tyrosine carboxy-lyase (tyramine-forming), EC 4.1.1.28, 4.1.1.25
   H+ + L-Tyrosine => CO2 + Tyramine  (cytosol)
   Genes: bin28.fa_assembly.RAST.CDS.883 and bin28.fa_assembly.RAST.CDS.321

4. 3,4-Dihydroxy-L-phenylalanine carboxy-lyase, EC 4.1.1.28, 4.1.1.25
   H+ + L-Dopa => CO2 + Dopamine  (cytosol)
   Genes: bin28.fa_assembly.RAST.CDS.883 and bin28.fa_assembly.RAST.CDS.321

Subsystem: Tyrosine metabolism